(lab-lpl)-(iLPL728).seqplus (pg42876/Project_DraftModels): Amino Acid Metabolism
Organism: Lactiplantibacillus plantarum WCFS1
15 reactions and 11 genes.
The model file names no subsystems; reactions are grouped by the subsystem or pathway that their identifiers have in BiGG, VMH, KEGG or MetaCyc, so a group may be only a fragment of its pathway.

1. acetyldiaminopimelate transaminase
   2 Oxoglutarate + N6 Acetyl LL 2 6 diaminoheptanedioate + H ⇌ N Acetyl L 2 amino 6 oxopimelate + L Glutamate  (cytosol)

2. aspartate transaminase
   L Cysteine + 2 Oxoglutarate + H ⇌ Mercaptopyruvate + L Glutamate  (cytosol)
   Genes: COBRAProtein128 [lp_1739]

3. aspartate transaminase
   2 Oxoglutarate + 4 Hydroxy L glutamate ⇌ L Glutamate + D 4 Hydroxy 2 oxoglutarate  (cytosol)
   Genes: COBRAProtein128 [lp_1739]

4. ornithine transacetylase, EC 2.3.1.35
   N2 Acetyl L ornithine + L Glutamate ⇌ N Acetyl L glutamate + L Ornithine  (cytosol)
   Genes: COBRAProtein409 [lp_0529]

5. Aspartyl tRNA synthetase
   tRNA Asp + L Aspartate + ATP → AMP + L Aspartyl tRNA Asp + Diphosphate + H  (cytosol)
   Genes: COBRAProtein326 [lp_1980]

6. 2 methylbutanal dehydrogenase acid forming
   NAD+ + 2 Methylbutanal + H2O ⇌ Nicotinamide adenine dinucleotide reduced + 2 H + 2 methyl butanoic acid  (cytosol)

7. 2 methylbutanoic acid transport H symport
   H [cytosol] + 2 methyl butanoic acid [cytosol] ⇌ 2 methyl butanoic acid [extra_organism] + H [extra_organism]

8. Valyl tRNA synthetase
   tRNA Val + ATP + L Valine → AMP + Diphosphate + L Valyl tRNA Val + H  (cytosol)
   Genes: COBRAProtein665 [lp_2322]

9. Threonyl tRNA synthetase
   tRNA Thr + ATP + L Threonine → L Threonyl tRNA Thr + Diphosphate + AMP + H  (cytosol)
   Genes: COBRAProtein696 [lp_1514]

10. Tyrosyl tRNA synthetase
   L Tyrosine + ATP + tRNA Tyr → AMP + Diphosphate + L Tyrosyl tRNA Tyr + H  (cytosol)
   Genes: COBRAProtein655 [lp_2807]

11. Tryptophanyl tRNA synthetase
   tRNA Trp + ATP + L Tryptophan → Diphosphate + AMP + H + L Tryptophanyl tRNA Trp  (cytosol)
   Genes: COBRAProtein65 [lp_0434]

12. phenylpyruvate oxidation chemical
   O2 + Phenylpyruvate → Benzaldehyde + H + Oxalate  (cytosol)

13. 2 methylpropanoic acid transport H symport
   2 methylpropanoic acid [cytosol] + H [cytosol] ⇌ 2 methylpropanoic acid [extra_organism] + H [extra_organism]

14. L 2 hydroxyisocaproate dehydrogenase
   4 Methyl 2 oxopentanoate + Nicotinamide adenine dinucleotide reduced + H ⇌ NAD+ + L 2 hydroxyisocaproate  (cytosol)
   Genes: COBRAProtein709 [lp_2349] or COBRAProtein708 [lp_1245] or COBRAProtein707 [lp_0350]

15. Leucyl tRNA synthetase
   tRNA Leu + L Leucine + ATP → AMP + Diphosphate + L Leucyl tRNA Leu + H  (cytosol)
   Genes: COBRAProtein488 [lp_1316]

Genes: COBRAProtein128, COBRAProtein326, COBRAProtein409, COBRAProtein665, COBRAProtein696, COBRAProtein655, COBRAProtein65, COBRAProtein709, COBRAProtein708, COBRAProtein707, COBRAProtein488